Pathway: Photosynthesis - antenna proteins - Synechocystis sp. PCC 6803 GT-I
KEGG pathway syt00196
Organism: Synechocystis sp. PCC 6803 GT-I (Prokaryotes > Bacteria > Cyanobacteriota > Synechocystis)
Genes are placed on KEGG's reference pathway by orthology. The organism may not use every step.
Class: Metabolism > Energy metabolism

[Genes]
  apcA (SYNGTI_1298): allophycocyanin a chain [K02092]
  apcB (SYNGTI_1299): allophycocyanin b chain [K02093]
  apcC (SYNGTI_1300): phycobilisome LC linker polypeptide [K02094]
  apcD (SYNGTI_0310): allophycocyanin-B [K02095]
  apcE (SYNGTI_2078): phycobilisome LCM core-membrane linker polypeptide ApcE [K02096]
  apcF (SYNGTI_2953): phycobilisome core component [K02097]
  cpcA (SYNGTI_0656): phycocyanin a subunit [K02284]
  cpcB (SYNGTI_0657): phycocyanin b subunit [K02285]
  cpcC (SYNGTI_0654): phycocyanin associated linker protein [K02286]
  cpcC (SYNGTI_0655): phycocyanin associated linker protein [K02286]
  cpcD (SYNGTI_0653): phycocyanin associated linker protein [K02287]
  cpcE (SYNGTI_1107): phycocyanin alpha phycocyanobilin lyase CpcE [K02288; EC 4.4.1.32]
  cpcF (SYNGTI_0076): phycocyanin alpha phycocyanobilin lyase CpcF [K02289; EC 4.4.1.32]
  cpcG2 (SYNGTI_3027): phycobilisome rod-core linker polypeptide CpcG2 [K02290]
  cpcG1 (SYNGTI_0543): phycobilisome rod-core linker polypeptide CpcG1 [K02290]
